Pathway: Nucleotide metabolism - Chlamydia trachomatis J/6276tet1
KEGG pathway ctjt01232
Organism: Chlamydia trachomatis J/6276tet1 (Prokaryotes > Bacteria > Chlamydiota > Chlamydia)
Genes are placed on KEGG's reference pathway by orthology. The organism may not use every step.
Class: Pathway map

[Deoxyribonucleotide biosynthesis, ADP/GDP/CDP/UDP => dATP/dGTP/dCTP/dUTP (module M00053, complete in this genome)]
1) ADP => dADP. dADP + Thioredoxin disulfide + H2O <=> Thioredoxin + ADP (R02017, EC 1.17.4.1). Catalysed by ribonucleoside-diphosphate reductase alpha chain: CTJTET1_04590; ribonucleoside-diphosphate reductase beta chain: CTJTET1_04595.
2) dADP <=> dATP. ATP + dADP <=> ADP + dATP (R01137, EC 2.7.4.6). Catalysed by nucleoside-diphosphate kinase: ndk (CTJTET1_02665).
3) New starting compound: GDP => dGDP. dGDP + Thioredoxin disulfide + H2O <=> GDP + Thioredoxin (R02019, EC 1.17.4.1). Catalysed by ribonucleoside-diphosphate reductase alpha chain: CTJTET1_04590; ribonucleoside-diphosphate reductase beta chain: CTJTET1_04595.
4) dGDP <=> dGTP. ATP + dGDP <=> ADP + dGTP (R01857, EC 2.7.4.6). Catalysed by nucleoside-diphosphate kinase: ndk.
5) New starting compound: CDP => dCDP. dCDP + Thioredoxin disulfide + H2O <=> Thioredoxin + CDP (R02024, EC 1.17.4.1). Catalysed by ribonucleoside-diphosphate reductase alpha chain: CTJTET1_04590; ribonucleoside-diphosphate reductase beta chain: CTJTET1_04595.
6) dCDP <=> dCTP. ATP + dCDP <=> ADP + dCTP (R02326, EC 2.7.4.6). Catalysed by nucleoside-diphosphate kinase: ndk.
7) New starting compound: UDP <=> dUDP. dUDP + Thioredoxin disulfide + H2O <=> Thioredoxin + UDP (R02018, EC 1.17.4.1). Catalysed by ribonucleoside-diphosphate reductase alpha chain: CTJTET1_04590; ribonucleoside-diphosphate reductase beta chain: CTJTET1_04595.
8) dUDP <=> dUTP. ATP + dUDP <=> ADP + dUTP (R02331, EC 2.7.4.6). Catalysed by nucleoside-diphosphate kinase: ndk.

[Pyrimidine ribonucleotide biosynthesis, UMP => UDP/UTP,CDP/CTP (module M00052, complete in this genome)]
1) UMP <=> UDP. ATP + UMP <=> ADP + UDP (R00158, EC 2.7.4.22). Catalysed by uridylate kinase: pyrH (CTJTET1_03620).
2) UDP <=> UTP. ATP + UDP <=> ADP + UTP (R00156, EC 2.7.4.6). Catalysed by nucleoside-diphosphate kinase: ndk.
3) UTP => CTP. ATP + UTP + Ammonia <=> ADP + Orthophosphate + CTP (R00571, EC 6.3.4.2). Catalysed by CTP synthase: pyrG (CTJTET1_00960). Alternatively: ATP + UTP + L-Glutamine + H2O <=> ADP + Orthophosphate + CTP + L-Glutamate (R00573, EC 6.3.4.2). Catalysed by CTP synthase: pyrG.
4) CTP <=> CDP. ATP + CDP <=> ADP + CTP (R00570, EC 2.7.4.6). Catalysed by nucleoside-diphosphate kinase: ndk.

[Pyrimidine deoxyribonucleotide biosynthesis, UDP => dTTP (module M00938, partly present)]
1) UDP <=> dUDP. Reaction R02018 (CTJTET1_04590, CTJTET1_04595), as in step 7 of module M00053.
2) dUDP <=> dUTP. Reaction R02331 (ndk), as in step 8 of module M00053.
3) dUTP => dUMP. dUTP + H2O <=> dUMP + Diphosphate (R02100, EC 3.6.1.23). Catalysed by dUTP diphosphatase: dut (CTJTET1_01515).
4) dUMP => dTMP. Reaction R02101 or R06613. No gene is listed for this step.
5) dTMP => dTDP. ATP + dTMP <=> ADP + dTDP (R02094, EC 2.7.4.9). Catalysed by dTMP kinase: tmk (CTJTET1_00985).
6) dTDP <=> dTTP. ATP + dTDP <=> ADP + dTTP (R02093, EC 2.7.4.6). Catalysed by nucleoside-diphosphate kinase: ndk.

[Adenine ribonucleotide degradation, AMP => Urate (module M00958, partly present)]
1) AMP => IMP. Reaction R00181. No gene is listed for this step.
2) IMP => Inosine. IMP + H2O <=> Inosine + Orthophosphate (R01126, EC 3.1.3.5). Catalysed by 5'/3'-nucleotidase: surE (CTJTET1_01135).
3) From the substrate of step 1: AMP => Adenosine. AMP + H2O <=> Adenosine + Orthophosphate (R00183, EC 3.1.3.5). Catalysed by 5'/3'-nucleotidase: surE.
4) Adenosine => Inosine. Adenosine + H2O <=> Inosine + Ammonia (R01560, EC 3.5.4.4). Catalysed by purine-nucleoside/S-methyl-5'-thioadenosine phosphorylase / adenosine deaminase: CTJTET1_00300.
5) Inosine <=> Hypoxanthine. Inosine + Orthophosphate <=> Hypoxanthine + alpha-D-Ribose 1-phosphate (R01863, EC 2.4.2.1). Catalysed by purine-nucleoside/S-methyl-5'-thioadenosine phosphorylase / adenosine deaminase: CTJTET1_00300.
6) Hypoxanthine => Xanthine. Reaction R01768 or R01769. No gene is listed for this step.
7) Xanthine => Urate. Reaction R02103 or R02107. No gene is listed for this step.

[Adenine ribonucleotide biosynthesis, IMP => ADP,ATP (module M00049, partly present)]
1) IMP => N6-(1,2-Dicarboxyethyl)-AMP. Reaction R01135. No gene is listed for this step.
2) N6-(1,2-Dicarboxyethyl)-AMP => AMP. Reaction R01083. No gene is listed for this step.
3) AMP <=> ADP. ATP + AMP <=> 2 ADP (R00127, EC 2.7.4.3). Catalysed by adenylate kinase: adk (CTJTET1_00670).
4) ADP <=> ATP. ATP + NDP <=> ADP + Nucleoside triphosphate (R00331, EC 2.7.4.6). Catalysed by nucleoside-diphosphate kinase: ndk.

[Guanine ribonucleotide biosynthesis, IMP => GDP,GTP (module M00050, partly present)]
1) IMP => Xanthosine 5'-phosphate. Reaction R01130. No gene is listed for this step.
2) Xanthosine 5'-phosphate => GMP. Reaction R01230 or R01231. No gene is listed for this step.
3) GMP <=> GDP. ATP + GMP <=> ADP + GDP (R00332, EC 2.7.4.8). Catalysed by guanylate kinase: gmk (CTJTET1_00160).
4) GDP <=> GTP. ATP + GDP <=> ADP + GTP (R00330, EC 2.7.4.6). Catalysed by nucleoside-diphosphate kinase: ndk.

[Guanine ribonucleotide degradation, GMP => Urate (module M00959, partly present)]
1) GMP => Guanosine. GMP + H2O <=> Guanosine + Orthophosphate (R01227, EC 3.1.3.5). Catalysed by 5'/3'-nucleotidase: surE.
2) Guanosine <=> Guanine. Guanosine + Orthophosphate <=> Guanine + alpha-D-Ribose 1-phosphate (R02147, EC 2.4.2.1). Catalysed by purine-nucleoside/S-methyl-5'-thioadenosine phosphorylase / adenosine deaminase: CTJTET1_00300.
3) Guanine => Xanthine. Reaction R01676. No gene is listed for this step.
4) Xanthine => Urate. Reaction R02103 or R02107. No gene is listed for this step.

[Further reactions]
AMP => Adenine. AMP + H2O <=> Adenine + D-Ribose 5-phosphate (R00182, EC 3.2.2.4). Catalysed by AMP nucleosidase: CTJTET1_04175.
dGMP => Deoxyguanosine. dGMP + H2O <=> Deoxyguanosine + Orthophosphate (R01968, EC 3.1.3.5). Catalysed by 5'/3'-nucleotidase: surE.
dGMP <=> dGDP. ATP + dGMP <=> ADP + dGDP (R02090, EC 2.7.4.8). Catalysed by guanylate kinase: gmk.
UMP => Uridine. UMP + H2O <=> Uridine + Orthophosphate (R00963, EC 3.1.3.5). Catalysed by 5'/3'-nucleotidase: surE.
CMP => Cytidine. CMP + H2O <=> Cytidine + Orthophosphate (R00511, EC 3.1.3.5). Catalysed by 5'/3'-nucleotidase: surE.
CMP <=> CDP. ATP + CMP <=> ADP + CDP (R00512, EC 2.7.4.25). Catalysed by CMP/dCMP kinase: cmk (CTJTET1_02385).
dUMP => dUDP. ATP + dUMP <=> ADP + dUDP (R02098, EC 2.7.4.9). Catalysed by dTMP kinase: tmk.
dUMP => Deoxyuridine. dUMP + H2O <=> Deoxyuridine + Orthophosphate (R02102, EC 3.1.3.5). Catalysed by 5'/3'-nucleotidase: surE.
dCMP => Deoxycytidine. dCMP + H2O <=> Deoxycytidine + Orthophosphate (R01664, EC 3.1.3.5). Catalysed by 5'/3'-nucleotidase: surE.
dCMP <=> dCDP. ATP + dCMP <=> ADP + dCDP (R01665, EC 2.7.4.25). Catalysed by CMP/dCMP kinase: cmk.
dCTP => dUTP. dCTP + H2O <=> dUTP + Ammonia (R02325, EC 3.5.4.13). Catalysed by dCTP deaminase: dcd (CTJTET1_00205).
dTMP => Thymidine. dTMP + H2O <=> Thymidine + Orthophosphate (R01569, EC 3.1.3.5). Catalysed by 5'/3'-nucleotidase: surE.
dTTP => dTMP. dTTP + H2O <=> dTMP + Diphosphate (R11323, EC 3.6.1.-). Catalysed by nucleoside triphosphate pyrophosphatase: CTJTET1_01815.
Adenosine <=> Adenine. Adenosine + Orthophosphate <=> Adenine + alpha-D-Ribose 1-phosphate (R01561, EC 2.4.2.1). Catalysed by purine-nucleoside/S-methyl-5'-thioadenosine phosphorylase / adenosine deaminase: CTJTET1_00300.
Xanthosine 5'-phosphate => Xanthosine. Xanthosine 5'-phosphate + H2O <=> Xanthosine + Orthophosphate (R02719, EC 3.1.3.5). Catalysed by 5'/3'-nucleotidase: surE.
UTP => UMP. UTP + H2O <=> UMP + Diphosphate (R00662, EC 3.6.1.-). Catalysed by nucleoside triphosphate pyrophosphatase: CTJTET1_01815.
CTP => CMP. CTP + H2O <=> CMP + Diphosphate (R00515, EC 3.6.1.-). Catalysed by nucleoside triphosphate pyrophosphatase: CTJTET1_01815.
XTP => Xanthosine 5'-phosphate. XTP + H2O <=> Xanthosine 5'-phosphate + Diphosphate (R02720, EC 3.6.1.66). Catalysed by XTP/dITP diphosphohydrolase: CTJTET1_03220.
dIDP <=> dITP. ATP + dIDP <=> ADP + dITP (R03530, EC 2.7.4.6). Catalysed by nucleoside-diphosphate kinase: ndk.
dITP => 2'-Deoxyinosine 5'-phosphate. dITP + H2O <=> 2'-Deoxyinosine 5'-phosphate + Diphosphate (R03531, EC 3.6.1.66). Catalysed by XTP/dITP diphosphohydrolase: CTJTET1_03220.
2'-Deoxyinosine 5'-phosphate => Deoxyinosine. 2'-Deoxyinosine 5'-phosphate + H2O <=> Deoxyinosine + Orthophosphate (R12958, EC 3.1.3.5). Catalysed by 5'/3'-nucleotidase: surE.
IDP <=> ITP. ATP + IDP <=> ADP + ITP (R00722, EC 2.7.4.6). Catalysed by nucleoside-diphosphate kinase: ndk.
dAMP <=> dADP. ATP + dAMP <=> ADP + dADP (R01547, EC 2.7.4.3). Catalysed by adenylate kinase: adk.
dAMP => Deoxyadenosine. dAMP + H2O <=> Deoxyadenosine + Orthophosphate (R02088, EC 3.1.3.5). Catalysed by 5'/3'-nucleotidase: surE.

[Modules complete in this genome]
Pyrimidine ribonucleotide biosynthesis, UMP => UDP/UTP,CDP/CTP (M00052)
Deoxyribonucleotide biosynthesis, ADP/GDP/CDP/UDP => dATP/dGTP/dCTP/dUTP (M00053)
